Cardiolipin Biosynthesis CL(16:0/16:0/16:0/20:0) (SMP0098231, PW099254)

Organism: Drosophila melanogaster
Category: Metabolic

Steps
1. NADH + Dihydroxyacetone phosphate + Hydrogen Ion => NAD + Glycerol 3-phosphate; catalysed by Glycerol-3-phosphate dehydrogenase [NAD(+)], cytoplasmic (Gpdh)
2. Palmityl-CoA + Glycerol 3-phosphate => Coenzyme A + LPA(16:0/0:0); catalysed by BcDNA.GH07066 (mino)
3. Palmityl-CoA + LPA(16:0/0:0) => Coenzyme A + PA(16:0/16:0); catalysed by 1-acyl-sn-glycerol-3-phosphate acyltransferase (Agpat1)
4. Transport: PA(16:0/16:0) [Mitochondrial Outer Membrane] => PA(16:0/16:0) [Mitochondrial Inner Membrane]
5. Cytidine triphosphate + PA(16:0/16:0) => Pyrophosphate + CDP-DG(16:0/16:0); catalysed by Phosphatidate cytidylyltransferase (CdsA-RA); EC 2.7.7.41
6. Glycerol 3-phosphate + CDP-DG(16:0/16:0) => Cytidine monophosphate + PGP(16:0/16:0); catalysed by CDP-diacylglycerol--glycerol-3-phosphate 3-phosphatidyltransferase (PL D); EC 2.7.8.5
7. Water + PGP(16:0/16:0) => PG(16:0/16:0) + Phosphate; catalysed by Phosphatidylglycerophosphatase and protein-tyrosine phosphatase 1 (PTPMT1)
8. PG(16:0/16:0) + CDP-DG(16:0/20:0) => CL(16:0/16:0/16:0/20:0) + Cytidine monophosphate; catalysed by Probable cardiolipin synthase (CMP-forming) (CLS)

Linked pathways
Glycolysis via Dihydroxyacetone phosphate

Proteins
Phosphatidate cytidylyltransferase (CdsA-RA, B6IDT4); BcDNA.GH07066 (mino, Q9Y137); 1-acyl-sn-glycerol-3-phosphate acyltransferase (Agpat1, Q9VYJ4); Glycerol-3-phosphate dehydrogenase [NAD(+)], cytoplasmic (Gpdh, Q9VML0); CDP-diacylglycerol--glycerol-3-phosphate 3-phosphatidyltransferase (PL D, Q9VE36); Phosphatidylglycerophosphatase and protein-tyrosine phosphatase 1 (PTPMT1, Q9VCI6); Probable cardiolipin synthase (CMP-forming) (CLS, Q9VBN4)

Metabolites
CDP-DG(16:0/16:0); CDP-DG(16:0/20:0); CL(16:0/16:0/16:0/20:0); Coenzyme A; Cytidine monophosphate; Cytidine triphosphate; Dihydroxyacetone phosphate; Glycerol 3-phosphate; Hydrogen Ion; LPA(16:0/0:0); NAD; NADH; PA(16:0/16:0); PG(16:0/16:0); PGP(16:0/16:0); Palmityl-CoA; Phosphate; Pyrophosphate; Water

Description
Cardiolipin (CL) is an important component of the inner mitochondrial membrane where it constitutes about 20% of the total lipid composition. It is essential for the optimal function of numerous enzymes that are involved in mitochondrial energy metabolism (Wikipedia). Cardiolipin biosynthesis occurs mainly in the mitochondria, but there also exists an alternative synthesis route for CDP-diacylglycerol that takes place in the endoplasmic reticulum. This second route may supplement this pathway. All membrane-localized enzymes are coloured dark green in the image. First, dihydroxyacetone phosphate (or glycerone phosphate) from glycolysis is used by the cytosolic enzyme glycerol-3-phosphate dehydrogenase [NAD(+)] to synthesize sn-glycerol 3-phosphate. Second, the mitochondrial outer membrane enzyme glycerol-3-phosphate acyltransferase esterifies an acyl-group to the sn-1 position of sn-glycerol 3-phosphate to form 1-acyl-sn-glycerol 3-phosphate (lysophosphatidic acid or LPA). Third, the enzyme 1-acyl-sn-glycerol-3-phosphate acyltransferase converts LPA into phosphatidic acid (PA or 1,2-diacyl-sn-glycerol 3-phosphate) by esterifying an acyl-group to the sn-2 position of the glycerol backbone. PA is then transferred to the inner mitochondrial membrane to continue cardiolipin synthesis. Fourth, magnesium-dependent phosphatidate cytidylyltransferase catalyzes the conversion of PA into CDP-diacylglycerol. Fifth, CDP-diacylglycerol--glycerol-3-phosphate 3-phosphatidyltransferase synthesizes phosphatidylglycerophosphate (PGP). Sixth, phosphatidylglycerophosphatase and protein-tyrosine phosphatase dephosphorylates PGP to form phosphatidylglycerol (PG). Last, cardiolipin synthase catalyzes the synthesis of cardiolipin by transferring a phosphatidyl group from a second CDP-diacylglycerol to PG. It requires a divalent metal cation cofactor.